AGORA2 Lactococcus lactis subsp lactis CV56: Thiamine metabolism
Organism: Lactococcus lactis subsp lactis CV56
9 reactions and 9 genes.
Reactions are grouped by the subsystem they have in other AGORA2 strains.

reaction | equation | compartment | EC | gene rule | PMID
THII: tRNA uracil 4-sulfurtransferase | Adenylyl-[ThiS protein] + S-sulfanylcysteine-[IscS protein] + NADPH ⇌ AMP + HS-[IscS protein] + NADP+ + Thiocarboxy-[ThiS protein] | cytoplasm | - | 929102.3.376_15.peg | -
THZPSN: thiazole phosphate synthesis | ATP + L-cysteine + 1-deoxy-D-xylulose 5-phosphate + L-tyrosine → 4-Hydroxy-benzyl alcohol + 4-Methyl-5-(2-phosphoethyl)-thiazole + L-alanine + AMP + CO2 + H2O + H+ + Diphosphate | cytoplasm | - | CVCAS_RS09095 and unknown genes | -
TMPPP: thiamine-phosphate diphosphorylase | 2-Methyl-4-amino-5-hydroxymethylpyrimidine diphosphate + 4-Methyl-5-(2-phosphoethyl)-thiazole + H+ → Diphosphate + Thiamin monophosphate | cytoplasm | 2.5.1.3 | CVCAS_RS06295 | -
TMPPP_1: Thiamine-phosphate diphosphorylase | 2-Methyl-4-amino-5-hydroxymethylpyrimidine diphosphate + 4-Methyl-5-[2-(phosphonooxy)ethyl]-1,3-thiazole-2-carboxylate + 2 H+ ⇌ CO2 + Diphosphate + Thiamin monophosphate | cytoplasm | - | 929102.3.1274_5.peg | -
TMDPK: Thiamin Pyrophosphokinase (Ec 2.7.6.2) | ATP + Thiamin → AMP + H+ + Thiamine diphosphate | cytoplasm | 2.7.6.2 | CVCAS_RS08920 | -
TMN: thiaminase | H2O + Thiamin → 4-Amino-5-hydroxymethyl-2-methylpyrimidine + 4-Methyl-5-(2-hydroxyethyl)-thiazole + H+ | cytoplasm | 3.5.99.2 | CVCAS_RS08685 | -
HMPK1: hydroxymethylpyrimidine kinase (ATP) | 4-Amino-5-hydroxymethyl-2-methylpyrimidine + ATP → 4-Amino-2-methyl-5-phosphomethylpyrimidine + ADP + H+ | cytoplasm | 2.7.1.49 | CVCAS_RS06300 | -
PMPK: phosphomethylpyrimidine kinase | 4-Amino-2-methyl-5-phosphomethylpyrimidine + ATP → 2-Methyl-4-amino-5-hydroxymethylpyrimidine diphosphate + ADP | cytoplasm | 2.7.4.7 | 929102.3.1275_18.peg | -
HETZK: hydroxyethylthiazole kinase | 4-Methyl-5-(2-hydroxyethyl)-thiazole + ATP → 4-Methyl-5-(2-phosphoethyl)-thiazole + ADP + H+ | cytoplasm | 2.7.1.50 | CVCAS_RS06305 | -

Genes: CVCAS_RS06305, CVCAS_RS06300, 929102.3.1275_18.peg, 929102.3.376_15.peg, CVCAS_RS09095, CVCAS_RS08920, CVCAS_RS08685, CVCAS_RS06295, 929102.3.1274_5.peg